Nucleotides in an organism or community that the file does not name
Subsystem of SRR9206200.asm1 (Gibbons-Lab/2021_microbiome_course_data), a genome-scale metabolic model of an organism or community that the file does not name. It holds 5 reactions and 2 genes.
The model file names no subsystems; reactions are grouped by the subsystem or pathway that their identifiers have in BiGG, VMH, KEGG or MetaCyc, so a group may be only a fragment of its pathway.

reaction | equation | compartment | EC | gene rule | PMID
Adenylate kinase (d form) | DAMP + DATP <=> 2 DADP | cytosol | - | k141_24_116 | -
3'-Phospho-5'-adenylyl sulfate 3'-phosphohydrolase | H2O + 3'-Phosphoadenylyl sulfate => Adenosine 5'-phosphosulfate + Phosphate | cytosol | 3.1.3.7 | k141_5_34 | -
Adenylate kinase | CMP + CTP <=> 2 CDP | cytosol | - | k141_24_116 | -
Adenylate kinase | CTP + DCMP <=> CDP + DCDP | cytosol | - | k141_24_116 | -
Sulfate adenylyltransferase | ATP + H+ + Sulfate => Adenosine 5'-phosphosulfate + Diphosphate | cytosol | 2.7.7.4 | - | -